Eubacterium_SEED_model (itsamit/BovineGut): Cysteine and methionine metabolism
Organism: an organism or community that the file does not name
17 reactions and 19 genes.
The model file names no subsystems; reactions are grouped by the subsystem or pathway that their identifiers have in BiGG, VMH, KEGG or MetaCyc, so a group may be only a fragment of its pathway.

1. acetyl CoA L serine O acetyltransferase (rxn00423_c0), EC 2.3.1.30
   Acetyl-CoA + L-Serine -> CoA + O-Acetyl-L-serine  (cytosol_0)
   Genes: fig|6666666.1032887.peg.3555

2. O3 acetyl L serine hydrogen sulfide 2 amino 2 carboxyethyltransferase (rxn00649_c0), EC 2.5.1.47, 2.5.1.65
   H2S + O-Acetyl-L-serine -> Acetate + L-Cysteine  (cytosol_0)
   Genes: fig|6666666.1032887.peg.3145

3. L Cysteine hydrogen sulfide lyase deaminating pyruvate forming (rxn00566_c0), EC 4.1.99.1, 4.4.1.1, 4.4.1.28
   H2O + L-Cysteine -> NH3 + Pyruvate + H+ + H2S  (cytosol_0)
   Genes: fig|6666666.1032887.peg.729 or fig|6666666.1032887.peg.336

4. O4 succinyl L homoserine hydrogen sulfide S 3 amino 3 carboxypropyltransferase (rxn05957_c0), EC 2.5.1.-, 2.5.1.48
   H2S + O-Succinyl-L-homoserine -> Succinate + Homocysteine  (cytosol_0)
   Genes: fig|6666666.1032887.peg.3998 or fig|6666666.1032887.peg.1568 or fig|6666666.1032887.peg.1126 or fig|6666666.1032887.peg.695

5. 5-Methyltetrahydrofolate:L-homocysteine S-methyltransferase (rxn00693_c0), EC 2.1.1.13
   Homocysteine + 5-Methyltetrahydrofolate <-> L-Methionine + Tetrahydrofolate  (cytosol_0)
   Genes: fig|6666666.1032887.peg.3629

6. ATP L methionine S adenosyltransferase (rxn00126_c0), EC 2.5.1.6
   H2O + ATP + L-Methionine -> Phosphate + PPi + S-Adenosyl-L-methionine + H+  (cytosol_0)
   Genes: fig|6666666.1032887.peg.3002 or fig|6666666.1032887.peg.731

7. S adenosyl L methionine carboxy lyase 5 deoxy 5 adenosyl3 aminopropylmethylsulfonium forming (rxn00127_c0), EC 4.1.1.50
   S-Adenosyl-L-methionine + H+ -> CO2 + S-Adenosylmethioninamine  (cytosol_0)
   Genes: fig|6666666.1032887.peg.2447

8. S-Adenosylmethioninamine:putrescine 3-aminopropyltransferase (rxn01406_c0), EC 2.5.1.16
   Putrescine + S-Adenosylmethioninamine -> H+ + 5-Methylthioadenosine + Spermidine  (cytosol_0)
   Genes: fig|6666666.1032887.peg.2450 or fig|6666666.1032887.peg.773

9. Methylthioadenosine methylthioribohydrolase (rxn01021_c0), EC 3.2.2.16, 3.2.2.9
   H2O + 5-Methylthioadenosine <-> Adenine + 5-Methylthio-D-ribose  (cytosol_0)
   Genes: (fig|6666666.1032887.peg.2555) and (fig|6666666.1032887.peg.2555)

10. S-Adenosyl-L-homocysteine homocysteinylribohydrolase (rxn00143_c0), EC 3.2.2.9
   H2O + S-Adenosyl-homocysteine <-> Adenine + S-Ribosylhomocysteine  (cytosol_0)
   Genes: (fig|6666666.1032887.peg.2555) and (fig|6666666.1032887.peg.2555)

11. S-Adenosyl-L-homocysteine hydrolase (rxn00141_c0), EC 3.3.1.1
   H2O + S-Adenosyl-homocysteine <-> Homocysteine + Adenosine  (cytosol_0)
   Genes: fig|6666666.1032887.peg.2745

12. O acetyl L homoserine hydrogen sulfide S 3 amino 3 carboxypropyltransferase (rxn00952_c0), EC 2.5.1.49, 4.2.99.10
   H2S + O-Acetyl-L-homoserine -> Acetate + Homocysteine  (cytosol_0)
   Genes: fig|6666666.1032887.peg.695 or fig|6666666.1032887.peg.1126 or fig|6666666.1032887.peg.1568 or fig|6666666.1032887.peg.3998

13. Acetyl-CoA:L-homoserine O-acetyltransferase (rxn01303_c0), EC 2.3.1.31
   Acetyl-CoA + L-Homoserine -> CoA + O-Acetyl-L-homoserine  (cytosol_0)
   Genes: fig|6666666.1032887.peg.2484

14. O acetyl L homoserine acetate lyase L homocysteine forming (rxn06078_c0)
   H2S2O3 + O-Acetyl-L-homoserine + trdrd -> Acetate + H+ + Sulfite + Homocysteine + trdox  (cytosol_0)
   Genes: fig|6666666.1032887.peg.3998 or fig|6666666.1032887.peg.1568 or fig|6666666.1032887.peg.695 or fig|6666666.1032887.peg.1126

15. 3-Mercaptolactate:NAD+ oxidoreductase (rxn02228_c0), EC 1.1.1.27
   NAD + 3-Mercaptolactate <-> NADH + H+ + Mercaptopyruvate  (cytosol_0)
   Genes: fig|6666666.1032887.peg.116

16. Succinyl-CoA:L-homoserine O-succinyltransferase (rxn01304_c0), EC 2.3.1.46
   Succinyl-CoA + L-Homoserine -> CoA + O-Succinyl-L-homoserine  (cytosol_0)
   Genes: fig|6666666.1032887.peg.1702

17. L-cystathionine L-homocysteine-lyase (deaminating; pyruvate-forming) (rxn15166_c0), EC 4.4.1.8
   (2R)-2-azaniumyl-4-{[(2R)-2-azaniumyl-2-carboxylatoethyl]sulfanyl}butanoate + H2O -> NH3 + Pyruvate + Homocysteine  (cytosol_0)

Genes: fig|6666666.1032887.peg.3555, fig|6666666.1032887.peg.2555, fig|6666666.1032887.peg.3145, fig|6666666.1032887.peg.3998, fig|6666666.1032887.peg.1568, fig|6666666.1032887.peg.1126, fig|6666666.1032887.peg.695, fig|6666666.1032887.peg.729, fig|6666666.1032887.peg.336, fig|6666666.1032887.peg.3002, fig|6666666.1032887.peg.731, fig|6666666.1032887.peg.2484, fig|6666666.1032887.peg.116, fig|6666666.1032887.peg.3629, fig|6666666.1032887.peg.2450, fig|6666666.1032887.peg.773, fig|6666666.1032887.peg.2745, fig|6666666.1032887.peg.1702, fig|6666666.1032887.peg.2447